Amino sugar and nucleotide sugar metabolism in Saccharomyces cerevisiae S288C
Subsystem of Model Exported from COBRA Toolbox (hongzhonglu/yeast_GEM_multi_omics_analysis), a genome-scale metabolic model of Saccharomyces cerevisiae S288C. It holds 7 reactions and 8 genes.

reaction | equation | compartment | EC | gene rule | PMID
phosphoacetylglucosamine mutase | N-acetyl-D-glucosamine 6-phosphate <=> N-acetyl-alpha-D-glucosamine 1-phosphate | cytoplasm | - | PCM1 [YEL058W] | -
UDP-N-acetylglucosamine diphosphorylase | H+ + N-acetyl-alpha-D-glucosamine 1-phosphate + UTP <=> diphosphate + UDP-N-acetyl-alpha-D-glucosamine | cytoplasm | - | QRI1 [YDL103C] | -
chitin synthase | UDP-N-acetyl-alpha-D-glucosamine => chitin + H+ + UDP | cytoplasm | - | CHS3 [YBR023C] or CHS2 [YBR038W] or CHS1 [YNL192W] | -
phosphoglucosamine mutase | alpha-D-glucosamine 1-phosphate <=> alpha-D-glucosamine 6-phosphate | cytoplasm | - | PCM1 [YEL058W] | -
glucosamine-6-phosphate deaminase | alpha-D-glucosamine 6-phosphate + H2O => ammonium + D-fructose 6-phosphate | cytoplasm | - | - | -
NADH:ferricytochrome-b5 oxidoreductase | NADH + 2 Ferricytochrome b5 <=> H+ + NAD + 2 Ferrocytochrome b5 | cytoplasm | - | CBR1 [YIL043C] or PGA3 [YML125C] | -
NADH-cytochrome b5 reductase 1 (EC 1.6.2.2) (Microsomal cytochrome b reductase) (P35) | NADH + 2 Ferricytochrome b5 <=> H+ + NAD + 2 Ferrocytochrome b5 | cytoplasm | - | CBR1 [YIL043C] or MCR1 [YKL150W] or PGA3 [YML125C] | -

Genes: CHS3, CHS2, CHS1, PCM1, QRI1, CBR1, PGA3, MCR1